Cardiolipin Biosynthesis CL(18:2(9Z,12Z)/20:3(11Z,14Z,17Z)/18:4(6Z,9Z,12Z,15Z)/20:2(11Z,14Z)) (SMP0248114, PW249877)

Organism: Homo sapiens
Category: Metabolite Pathway / Metabolic

Description
Cardiolipin (CL) is an important component of the inner mitochondrial membrane where it constitutes about 20% of the total lipid composition. It is essential for the optimal function of numerous enzymes that are involved in mitochondrial energy metabolism (Wikipedia). Cardiolipin biosynthesis occurs mainly in the mitochondria, but there also exists an alternative synthesis route for CDP-diacylglycerol that takes place in the endoplasmic reticulum. This second route may supplement this pathway. All membrane-localized enzymes are coloured dark green in the image. First, dihydroxyacetone phosphate (or glycerone phosphate) from glycolysis is used by the cytosolic enzyme glycerol-3-phosphate dehydrogenase [NAD(+)] to synthesize sn-glycerol 3-phosphate. Second, the mitochondrial outer membrane enzyme glycerol-3-phosphate acyltransferase esterifies an acyl-group to the sn-1 position of sn-glycerol 3-phosphate to form 1-acyl-sn-glycerol 3-phosphate (lysophosphatidic acid or LPA). Third, the enzyme 1-acyl-sn-glycerol-3-phosphate acyltransferase converts LPA into phosphatidic acid (PA or 1,2-diacyl-sn-glycerol 3-phosphate) by esterifying an acyl-group to the sn-2 position of the glycerol backbone. PA is then transferred to the inner mitochondrial membrane to continue cardiolipin synthesis. Fourth, magnesium-dependent phosphatidate cytidylyltransferase catalyzes the conversion of PA into CDP-diacylglycerol. Fifth, CDP-diacylglycerol--glycerol-3-phosphate 3-phosphatidyltransferase synthesizes phosphatidylglycerophosphate (PGP). Sixth, phosphatidylglycerophosphatase and protein-tyrosine phosphatase dephosphorylates PGP to form phosphatidylglycerol (PG). Last, cardiolipin synthase catalyzes the synthesis of cardiolipin by transferring a phosphatidyl group from a second CDP-diacylglycerol to PG. It requires a divalent metal cation cofactor.

Proteins
Glycerol-3-phosphate dehydrogenase [NAD(+)], cytoplasmic (GPD1, P21695); 1-Acyl-sn-glycerol-3-phosphate acyltransferase epsilon (AGPAT5, Q9NUQ2); Phosphatidate cytidylyltransferase 2 (CDS2, O95674); CDP-diacylglycerol--glycerol-3-phosphate 3-phosphatidyltransferase, mitochondrial (PGS1, Q32NB8); Phosphatidylglycerophosphatase and protein-tyrosine phosphatase 1 (PTPMT1, Q8WUK0); Cardiolipin synthase (CRLS1, Q9UJA2); Glycerol-3-phosphate acyltransferase

Genes in the diagram
GPAM

Metabolites
Coenzyme A; Cytidine monophosphate; Cytidine triphosphate; Dihydroxyacetone phosphate; Eicosatrienoyl-CoA; Glycerol 3-phosphate; Hydrogen Ion; Linoleoyl-CoA; LysoPA(18:2(9Z,12Z)/0:0); NAD; NADH; PG(16:0/16:0); Phosphate; Pyrophosphate; Water

Reactions among these elements
1. Dihydroxyacetone phosphate + NADH => Glycerol 3-phosphate + NAD; catalyst: Glycerol-3-phosphate dehydrogenase [NAD(+)], cytoplasmic (GPD1)
2. Linoleoyl-CoA + Glycerol 3-phosphate => Coenzyme A + LysoPA(18:2(9Z,12Z)/0:0); catalyst: Glycerol-3-phosphate acyltransferase (GPAM), glycerol-3-phosphate acyltransferase

References
PMID 16678169, PMID 21173190, PMID 22409430, PMID 18238778, PMID 16460752, PMID 24549054, PMID 7772607, PMID 14702039, PMID 17974005